Rectum.out.p_ctg.gfa.seq.fa.len.circular.fa.121 (ParkinsonLab/ChickenGIT_modeling): (R)- and (S)-3-hydroxybutanoate biosynthesis (engineered)
Organism: an organism or community that the file does not name
9 reactions and 1 gene.

1. (3R)-3-Hydroxyacyl-CoA:NADP+ oxidoreductase, EC 1.1.1.36
   NADP + (R)-3-Hydroxyacyl-CoA ⇌ H+ + NADPH + 3-Oxoacyl-CoA  (cytosol)
   Genes: Rectum_out_p_ctg_gfa_seq_fa_len_circular_613912_613181

2. 3_Hydroxybutyryl_CoA_reductase, EC 1.1.1.36
   NAD + M_3_Hydroxybutyryl_CoA ⇌ 2 H+ + NADH + Acetoacetyl-CoA  (cytosol)
   Genes: Rectum_out_p_ctg_gfa_seq_fa_len_circular_613912_613181

3. (R)-3-Hydroxybutanoyl-CoA:NADP+ oxidoreductase, EC 1.1.1.36
   H+ + NADPH + Acetoacetyl-CoA → NADP + (R)-3-Hydroxybutanoyl-CoA  (cytosol)
   Genes: Rectum_out_p_ctg_gfa_seq_fa_len_circular_613912_613181

4. (S)-3-Hydroxybutanoyl-CoA:NADP+ oxidoreductase, EC 1.1.1.36
   2 H+ + NADPH + Acetoacetyl-CoA → NADP + 3-Hydroxybutanoyl-CoA  (cytosol)
   Genes: Rectum_out_p_ctg_gfa_seq_fa_len_circular_613912_613181

5. (3R)-3-Hydroxyacyl-CoA:NADP+ oxidoreductase, EC 1.1.1.36
   H+ + NADPH + 3-Oxodecanoyl-CoA ⇌ NADP + (R)-Hydroxydecanoyl-CoA  (cytosol)
   Genes: Rectum_out_p_ctg_gfa_seq_fa_len_circular_613912_613181

6. (R)-Hydroxyacyl-CoA:NADP oxidoreductase, EC 1.1.1.36
   H+ + NADPH + 3-Oxododecanoyl-CoA ⇌ NADP + (R)-3-Hydroxydodecanoyl-CoA  (cytosol)
   Genes: Rectum_out_p_ctg_gfa_seq_fa_len_circular_613912_613181

7. (3R)-3-Hydroxyacyl-CoA:NADP+ oxidoreductase, EC 1.1.1.36
   H+ + NADPH + 3-Oxotetradecanoyl-CoA ⇌ NADP + (R)-3-hydroxytetradecanoyl-coa  (cytosol)
   Genes: Rectum_out_p_ctg_gfa_seq_fa_len_circular_613912_613181

8. (3R)-3-Hydroxyacyl-CoA:NADP+ oxidoreductase, EC 1.1.1.36
   H+ + NADPH + 3-Oxohexanoyl-CoA ⇌ NADP + (R)-Hydroxyhexanoyl-CoA  (cytosol)
   Genes: Rectum_out_p_ctg_gfa_seq_fa_len_circular_613912_613181

9. (3R)-3-Hydroxyacyl-CoA:NADP+ oxidoreductase, EC 1.1.1.36
   H+ + NADPH + 3-Oxooctanoyl-CoA ⇌ NADP + (R)-Hydroxyoctanoyl-CoA  (cytosol)
   Genes: Rectum_out_p_ctg_gfa_seq_fa_len_circular_613912_613181